AGORA2 Clostridium symbiosum WAL 14673: Glutamate metabolism
Organism: Clostridium symbiosum WAL 14673
9 reactions and 12 genes.

1. 4-aminobutyrate transaminase, EC 2.6.1.19
   4-Aminobutanoate + 2-Oxoglutarate => L-glutamate + Succinic semialdehyde  (cytosol)

2. Glutamine Synthetase, EC 6.3.1.2
   ATP + L-glutamate + Ammonium => ADP + L-glutamine + H+ + phosphate  (cytosol)
   Genes: 742741.3.1522_19.peg or 742741.3.2057_18.peg or 742741.3.2734_18.peg or 742741.3.781_19.peg

3. glutaminase, EC 1.4.1.13, 1.4.7.1, 3.5.1.2, 3.5.1.38, 4.3.3.6, 6.3.4.2, 6.3.5.2, 6.3.5.4, 6.3.5.5
   L-glutamine + H2O => L-glutamate + Ammonium  (cytosol)
   Genes: 742741.3.2108.peg or 742741.3.748.peg

4. glutamate dehydrogenase (NAD), EC 1.4.1.4
   L-glutamate + H2O + NAD+ => 2-Oxoglutarate + H+ + NADH + Ammonium  (cytosol)

5. D-alanine transaminase, EC 2.6.1.21
   2-Oxoglutarate + D-alanine <=> D-Glutamate + Pyruvate  (cytosol)
   Genes: 742741.3.peg.2322

6. glutamate racemase, EC 5.1.1.3
   D-Glutamate <=> L-glutamate  (cytosol)
   Genes: 742741.3.512.peg

7. glutamate dehydrogenase (NADP), EC 1.4.1.4
   L-glutamate + H2O + NADP+ <=> 2-Oxoglutarate + H+ + NADPH + Ammonium  (cytosol)
   Genes: 742741.3.3734_8.peg or 742741.3.3780_8.peg or 742741.3.709_8.peg

8. L-Glutamate:NADP+ oxidoreductase (transaminating), EC 1.4.1.13
   2 L-glutamate + NADP+ <=> 2-Oxoglutarate + L-glutamine + H+ + NADPH  (cytosol)
   Genes: 742741.3.peg.2173

9. glutamate synthase (NADPH), EC 1.4.1.13
   2-Oxoglutarate + L-glutamine + H+ + NADPH => 2 L-glutamate + NADP+  (cytosol)
   Genes: 742741.3.peg.2173

Genes: 742741.3.peg.2322, 742741.3.1522_19.peg, 742741.3.2057_18.peg, 742741.3.2734_18.peg, 742741.3.781_19.peg, 742741.3.3734_8.peg, 742741.3.3780_8.peg, 742741.3.709_8.peg, 742741.3.2108.peg, 742741.3.748.peg, 742741.3.peg.2173, 742741.3.512.peg